# Cardiolipin Biosynthesis CL(10:0/17:0/a-17:0/21:0) (SMP0178491)

Organism: Homo sapiens
Category: Metabolic

## Summary
Cardiolipin (CL) is an important component of the inner mitochondrial membrane where it constitutes about 20% of the total lipid composition. It is essential for the optimal function of numerous enzymes that are involved in mitochondrial energy metabolism (Wikipedia). Cardiolipin biosynthesis occurs mainly in the mitochondria, but there also exists an alternative synthesis route for CDP-diacylglycerol that takes place in the endoplasmic reticulum. This second route may supplement this pathway. All membrane-localized enzymes are coloured dark green in the image. First, dihydroxyacetone phosphate (or glycerone phosphate) from glycolysis is used by the cytosolic enzyme glycerol-3-phosphate dehydrogenase [NAD(+)] to synthesize sn-glycerol 3-phosphate. Second, the mitochondrial outer membrane enzyme glycerol-3-phosphate acyltransferase esterifies an acyl-group to the sn-1 position of sn-glycerol 3-phosphate to form 1-acyl-sn-glycerol 3-phosphate (lysophosphatidic acid or LPA). Third, the enzyme 1-acyl-sn-glycerol-3-phosphate acyltransferase converts LPA into phosphatidic acid (PA or 1,2-diacyl-sn-glycerol 3-phosphate) by esterifying an acyl-group to the sn-2 position of the glycerol backbone. PA is then transferred to the inner mitochondrial membrane to continue cardiolipin synthesis. Fourth, magnesium-dependent phosphatidate cytidylyltransferase catalyzes the conversion of PA into CDP-diacylglycerol. Fifth, CDP-diacylglycerol--glycerol-3-phosphate 3-phosphatidyltransferase synthesizes phosphatidylglycerophosphate (PGP). Sixth, phosphatidylglycerophosphatase and protein-tyrosine phosphatase dephosphorylates PGP to form phosphatidylglycerol (PG). Last, cardiolipin synthase catalyzes the synthesis of cardiolipin by transferring a phosphatidyl group from a second CDP-diacylglycerol to PG. It requires a divalent metal cation cofactor.

## References
PMID 16678169, PMID 21173190, PMID 22409430, PMID 18238778, PMID 16460752, PMID 24549054, PMID 7772607, PMID 14702039, PMID 17974005